One subsystem of 158 (SBRG/bigg_models), a genome-scale metabolic model of an organism or community that the file does not name: 25 reactions and 29 genes.

1. Aconitate isomerase (spontaneous), EC 5.3.3.7
   trans-Aconitate ⇌ cis-Aconitate  (cytosol)
   Genes: none (spontaneous)

2. Trans-aconitate methyltransferase, EC 2.1.1.144
   trans-Aconitate + S-Adenosyl-L-methionine → S-Adenosyl-L-homocysteine + E-3-carboxy-2-pentenedioate 6-methyl ester  (cytosol)
   Genes: S1702

3. Apolipoprotein N-acyltransferase (phosphatidylglycerol, periplasm)
   applipoprotein + Phosphatidylglycerol (dihexadecanoyl, n-C16:0) → 2-Acyl-sn-glycero-3-phosphoglycerol (n-C16:0) + lipoprotein  (periplasm)
   Genes: S0647 and S1839

4. Apolipoprotein N-acyltransferase (phosphatidylethanolamine, periplasm)
   phosphatidylethanolamine (dihexadecanoyl, n-C16:0) + applipoprotein → lipoprotein + 2-Acyl-sn-glycero-3-phosphoethanolamine (n-C16:0)  (periplasm)
   Genes: S0647 and S1839

5. ATP maintenance requirement, EC 3.6.1.15, 3.6.1.3, 3.6.1.5
   H2O + ATP → Phosphate + ADP + H+  (cytosol)

6. Catalase, EC 1.11.1.21, 1.11.1.6
   2 Hydrogen peroxide → 2 H2O + O2  (cytosol)
   Genes: S1613 or S3727 Closed in the default model.

7. Carbamate kinase, EC 2.7.2.2
   ATP + CO2 + Ammonium ⇌ Carbamoyl phosphate + ADP + 2 H+  (cytosol)
   Genes: S0460

8. Cyanide sulfurtransferase, EC 2.8.1.1
   Hydrogen cyanide + Thiosulfate → Sulfite + Thiocyanate + H+  (cytosol)
   Genes: S4317

9. DsbA protein reoxidation reaction (aerobic)
   Ubiquinone-8 [cytosol] + periplasmic protein disulfide isomerase I (reduced) [periplasm] → Ubiquinol-8 [cytosol] + periplasmic protein disulfide isomerase I (oxidized) [periplasm]
   Genes: S3816 and S1262

10. DsbA protein reoxidation reaction (anaerobic)
   Menaquinone 8 [cytosol] + periplasmic protein disulfide isomerase I (reduced) [periplasm] → Menaquinol 8 [cytosol] + periplasmic protein disulfide isomerase I (oxidized) [periplasm]
   Genes: S3816 and S1262

11. DsbC:glutathione thiotransferase
   2 Reduced glutathione + protein disulfide isomerase II (oxidized) → Oxidized glutathione + protein disulfide isomerase II (reduced)  (periplasm)
   Genes: S3078

12. DsbD reductase
   fused thiol:disulfide interchange protein (oxidized) + Reduced thioredoxin → Oxidized thioredoxin + fused thiol:disulfide interchange protein (reduced)  (cytosol)
   Genes: (S4557 and S2817) or (S4557 and S3905)

13. DsbG:glutathione thiotransferase
   2 Reduced glutathione + periplasmic disulfide isomerase/thiol-disulphide oxidase (oxidized) → Oxidized glutathione + periplasmic disulfide isomerase/thiol-disulphide oxidase (reduced)  (periplasm)
   Genes: S0528

14. Flavodoxin reductase (NADPH)
   NADPH + 2 flavodoxin semi oxidized → NADP+ + 2 Flavodoxin reduced + H+  (cytosol)
   Genes: (S0620 and S3745) or (S3080 and S3745)

15. Glutaredoxin reductase, EC 1.8.4.2
   glutaredoxin (oxidized) + 2 Reduced glutathione → Oxidized glutathione + glutaredoxin (reduced)  (cytosol)
   Genes: S1148 or S4119 or S1814 or S0845

16. Glutathione peridoxase, EC 1.11.1.9
   Hydrogen peroxide + 2 Reduced glutathione → 2 H2O + Oxidized glutathione  (cytosol)
   Genes: S1638

17. HCO3 equilibration reaction, EC 4.2.1.1
   H2O + CO2 ⇌ Bicarbonate + H+  (cytosol)
   Genes: S0125

18. Oxamate transcarbamoylase, EC 2.1.3.5
   Phosphate + Oxalureate → Carbamoyl phosphate + Oxamate  (cytosol)

19. Phosphonate hydrogenase (periplasm)
   H2O + Phosphonate → Phosphate + H2  (periplasm)
   Genes: S0252

20. Selenophosphate synthase, EC 2.7.9.3
   H2O + Selenide + ATP → Phosphate + Selenophosphate + AMP  (cytosol)
   Genes: S1574

21. Superoxide dismutase, EC 1.15.1.1
   2 Superoxide anion + 2 H+ → O2 + Hydrogen peroxide  (cytosol)
   Genes: S3763 or S1816 Closed in the default model.

22. Superoxide dismutase, EC 1.15.1.1
   2 H+ + 2 Superoxide anion → O2 + Hydrogen peroxide  (periplasm)
   Genes: S1805 Closed in the default model.

23. Hydrogen peroxide reductase (thioredoxin), EC 1.11.1.15, 1.11.1.16
   Hydrogen peroxide + Reduced thioredoxin → 2 H2O + Oxidized thioredoxin  (cytosol)
   Genes: (S2673 and S3905) or (S2673 and S2817) or S1638

24. Uricase, EC 1.7.3.3
   2 H2O + O2 + Urate → Hydrogen peroxide + CO2 + Allantoin  (cytosol)

25. Flavodoxin reductase (NADPH), EC 1.19.1.1, 1.19.1.
   flavodoxin-oxidized + H+ + NADPH → flavodoxin-reduced + NADP+  (cytosol)
   Genes: (S0620 and S3745) or (S3080 and S3745)

Subsystem: Unassigned